Glycerophospholipid Metabolism in an organism or community that the file does not name (part 2 of 2)
Subsystem of target_model_Cluster24_t1pks (kaist-sbml/gem), a genome-scale metabolic model of an organism or community that the file does not name. It holds 194 reactions and 18 genes.

99. Triacylglycerol synthase (iso-C14:0)
   1,2-Diacyl-sn-glycerol (diisotetradecanoyl, iso-C14:0) + Isomyristoyl-ACP (iso-C14:0ACP) => acyl carrier protein + Triacylglycerol (triisotetradecanoyl, iso-C14:0)  (cytoplasm)

100. acylphosphatase (iso-C14:0)
   Isotetradecanoyl-phosphate (iso-C14:0) + H2O => 2 H+ + Phosphate + Isotetradecanoate (iso-C14:0)  (cytoplasm)
   Genes: XNR_RS06110

101. acyl-(acyl carrier protein):phosphate acyltransferase (iso-C15:0)
   Phosphate + H+ + Isopentadecanoyl-ACP (iso-C15:0ACP) => Isopentadecanoyl-phosphate (iso-C15:0) + acyl carrier protein  (cytoplasm)

102. acyl-phosphate:glycerol-3-phosphate acyltransferase (iso-C15:0)
   Glycerol 3-phosphate + Isopentadecanoyl-phosphate (iso-C15:0) => H+ + 1-isopentadecanoyl-sn-glycerol 3-phosphate + Phosphate  (cytoplasm)

103. 1-pentadecanoyl-sn-glycerol 3-phosphate O-acyltransferase (iso-C15:0)
   1-isopentadecanoyl-sn-glycerol 3-phosphate + Isopentadecanoyl-ACP (iso-C15:0ACP) => acyl carrier protein + 1,2-diisopentadecanoyl-sn-glycerol 3-phosphate  (cytoplasm)
   Genes: SCO0920 or XNR_RS00425 or XNR_RS23565 or XNR_RS26180 or XNR_RS27655 or XNR_RS23565 or XNR_RS26180 or XNR_RS27655

104. CDP-diacylglycerol synthetase (iso-C15:0)
   H+ + 1,2-diisopentadecanoyl-sn-glycerol 3-phosphate + CTP => CDP-1,2-diisopentadecanoylglycerol + Diphosphate  (cytoplasm)
   Genes: XNR_RS05940

105. cardiolipin synthase II (iso-C15:0)
   CDP-1,2-diisopentadecanoylglycerol + Phosphatidylglycerol (diisopentadecanoyl, iso-C15:0) => cardiolipin (isotetrapentadecanoyl, iso-C15:0) + CMP + H+  (cytoplasm)
   Genes: XNR_RS27050

106. Phosphatidylglycerol synthase (iso-C15:0)
   Glycerol 3-phosphate + CDP-1,2-diisopentadecanoylglycerol => H+ + Phosphatidylglycerophosphate (diisopentadecanoyl, iso-C15:0) + CMP  (cytoplasm)
   Genes: XNR_RS05505

107. Phosphatidylinositol synthase (iso-C15:0)
   CDP-1,2-diisopentadecanoylglycerol + myo-Inositol => H+ + phosphatidylinositol (diisopentadecanoyl, iso-C15:0) + CMP  (cytoplasm)
   Genes: XNR_RS26400

108. Phosphatidylserine syntase (iso-C15:0)
   CDP-1,2-diisopentadecanoylglycerol + L-Serine => phosphatidylserine (diisopentadecanoyl, iso-C15:0) + CMP + H+  (cytoplasm)
   Genes: XNR_RS17560 or XNR_RS02275

109. Phosphatidylserine decarboxylase (iso-C15:0)
   phosphatidylserine (diisopentadecanoyl, iso-C15:0) + H+ => CO2 + phosphatidylethanolamine (diisopentadecanoyl, iso-C15:0)  (cytoplasm)
   Genes: XNR_RS02270

110. Phosphatidate phosphatase (iso-C15:0)
   1,2-diisopentadecanoyl-sn-glycerol 3-phosphate + H2O => Phosphate + 1,2-Diacyl-sn-glycerol (diisopentadecanoyl, iso-C15:0)  (cytoplasm)

111. Triacylglycerol synthase (iso-C15:0)
   1,2-Diacyl-sn-glycerol (diisopentadecanoyl, iso-C15:0) + Isopentadecanoyl-ACP (iso-C15:0ACP) => Triacylglycerol (triisopentadecanoyl, iso-C15:0) + acyl carrier protein  (cytoplasm)

112. acylphosphatase (iso-C15:0)
   H2O + Isopentadecanoyl-phosphate (iso-C15:0) => 2 H+ + Phosphate + Isopentadecanoate (iso-C15:0)  (cytoplasm)
   Genes: XNR_RS06110

113. acyl-(acyl carrier protein):phosphate acyltransferase (iso-C16:0)
   H+ + Isopalmitoyl-ACP (iso-C16:0ACP) + Phosphate => acyl carrier protein + Isohexadecanoyl-phosphate (n-C16:0)  (cytoplasm)

114. acyl-phosphate:glycerol-3-phosphate acyltransferase (iso-C16:0)
   Isohexadecanoyl-phosphate (n-C16:0) + Glycerol 3-phosphate => H+ + Phosphate + 1-isohexadecanoyl-sn-glycerol 3-phosphate  (cytoplasm)

115. 1-hexadecanoyl-sn-glycerol 3-phosphate O-acyltransferase (iso-C16:0)
   1-isohexadecanoyl-sn-glycerol 3-phosphate + Isopalmitoyl-ACP (iso-C16:0ACP) => acyl carrier protein + 1,2-diisohexadecanoyl-sn-glycerol 3-phosphate  (cytoplasm)
   Genes: SCO0920 or XNR_RS00425 or XNR_RS23565 or XNR_RS26180 or XNR_RS27655 or XNR_RS23565 or XNR_RS26180 or XNR_RS27655

116. CDP-diacylglycerol synthetase (iso-C16:0)
   1,2-diisohexadecanoyl-sn-glycerol 3-phosphate + CTP + H+ => Diphosphate + CDP-1,2-diisohexadecanoylglycerol  (cytoplasm)
   Genes: XNR_RS05940

117. cardiolipin synthase II (iso-C16:0)
   CDP-1,2-diisohexadecanoylglycerol + Phosphatidylglycerol (diisohexadecanoyl, iso-C16:0) => CMP + H+ + cardiolipin (isotetrahexadecanoyl, iso-C16:0)  (cytoplasm)
   Genes: XNR_RS27050

118. Phosphatidylglycerol synthase (iso-C16:0)
   Glycerol 3-phosphate + CDP-1,2-diisohexadecanoylglycerol => CMP + Phosphatidylglycerophosphate (diisohexadecanoyl, iso-C16:0) + H+  (cytoplasm)
   Genes: XNR_RS05505

119. Phosphatidylinositol synthase (iso-C16:0)
   myo-Inositol + CDP-1,2-diisohexadecanoylglycerol => phosphatidylinositol (diisohexadecanoyl, iso-C16:0) + CMP + H+  (cytoplasm)
   Genes: XNR_RS26400

120. Phosphatidylserine syntase (iso-C16:0)
   L-Serine + CDP-1,2-diisohexadecanoylglycerol => phosphatidylserine (diisohexadecanoyl, iso-C16:0) + H+ + CMP  (cytoplasm)
   Genes: XNR_RS17560 or XNR_RS02275

121. Phosphatidylserine decarboxylase (iso-C16:0)
   phosphatidylserine (diisohexadecanoyl, iso-C16:0) + H+ => CO2 + phosphatidylethanolamine (diisohexadecanoyl, iso-C16:0)  (cytoplasm)
   Genes: XNR_RS02270

122. Phosphatidate phosphatase (iso-C16:0)
   1,2-diisohexadecanoyl-sn-glycerol 3-phosphate + H2O => Phosphate + 1,2-Diacyl-sn-glycerol (diisohexadecanoyl, iso-C16:0)  (cytoplasm)

123. Triacylglycerol synthase (iso-C16:0)
   1,2-Diacyl-sn-glycerol (diisohexadecanoyl, iso-C16:0) + Isopalmitoyl-ACP (iso-C16:0ACP) => Triacylglycerol (triisohexadecanoyl, iso-C16:0) + acyl carrier protein  (cytoplasm)

124. acylphosphatase (iso-C16:0)
   Isohexadecanoyl-phosphate (n-C16:0) + H2O => Phosphate + 2 H+ + Isohexadecanoate (n-C16:0)  (cytoplasm)
   Genes: XNR_RS06110

125. acyl-(acyl carrier protein):phosphate acyltransferase (iso-C17:0)
   Phosphate + Isoheptadecanoyl-ACP (iso-C17:0ACP) + H+ => acyl carrier protein + Isoheptadecanoyl-phosphate (iso-C17:0)  (cytoplasm)

126. acyl-phosphate:glycerol-3-phosphate acyltransferase (iso-C17:0)
   Glycerol 3-phosphate + Isoheptadecanoyl-phosphate (iso-C17:0) => H+ + Phosphate + 1-isoheptadecanoyl-sn-glycerol 3-phosphate  (cytoplasm)

127. 1-heptadecanoyl-sn-glycerol 3-phosphate O-acyltransferase (iso-C17:0)
   1-isoheptadecanoyl-sn-glycerol 3-phosphate + Isoheptadecanoyl-ACP (iso-C17:0ACP) => 1,2-diisoheptadecanoyl-sn-glycerol 3-phosphate + acyl carrier protein  (cytoplasm)
   Genes: SCO0920 or XNR_RS00425 or XNR_RS23565 or XNR_RS26180 or XNR_RS27655 or XNR_RS23565 or XNR_RS26180 or XNR_RS27655

128. CDP-diacylglycerol synthetase (iso-C17:0)
   H+ + 1,2-diisoheptadecanoyl-sn-glycerol 3-phosphate + CTP => CDP-1,2-diisoheptadecanoylglycerol + Diphosphate  (cytoplasm)
   Genes: XNR_RS05940

129. cardiolipin synthase II (iso-C17:0)
   CDP-1,2-diisoheptadecanoylglycerol + Phosphatidylglycerol (diisoheptadecanoyl, iso-C17:0) => cardiolipin (isotetraheptadecanoyl, iso-C17:0) + H+ + CMP  (cytoplasm)
   Genes: XNR_RS27050

130. Phosphatidylglycerol synthase (iso-C17:0)
   Glycerol 3-phosphate + CDP-1,2-diisoheptadecanoylglycerol => Phosphatidylglycerophosphate (diisoheptadecanoyl, iso-C17:0) + H+ + CMP  (cytoplasm)
   Genes: XNR_RS05505

131. Phosphatidylinositol synthase (iso-C17:0)
   myo-Inositol + CDP-1,2-diisoheptadecanoylglycerol => phosphatidylinositol (diisoheptadecanoyl, iso-C17:0) + CMP + H+  (cytoplasm)
   Genes: XNR_RS26400

132. Phosphatidylserine syntase (iso-C17:0)
   L-Serine + CDP-1,2-diisoheptadecanoylglycerol => phosphatidylserine (diisoheptadecanoyl, iso-C17:0) + CMP + H+  (cytoplasm)
   Genes: XNR_RS17560 or XNR_RS02275

133. Phosphatidylserine decarboxylase (iso-C17:0)
   H+ + phosphatidylserine (diisoheptadecanoyl, iso-C17:0) => CO2 + phosphatidylethanolamine (diisoheptadecanoyl, iso-C17:0)  (cytoplasm)
   Genes: XNR_RS02270

134. Phosphatidate phosphatase (iso-C17:0)
   1,2-diisoheptadecanoyl-sn-glycerol 3-phosphate + H2O => Phosphate + 1,2-Diacyl-sn-glycerol (diisoheptadecanoyl, iso-C17:0)  (cytoplasm)

135. Triacylglycerol synthase (iso-C17:0)
   Isoheptadecanoyl-ACP (iso-C17:0ACP) + 1,2-Diacyl-sn-glycerol (diisoheptadecanoyl, iso-C17:0) => Triacylglycerol (triisoheptadecanoyl, iso-C17:0) + acyl carrier protein  (cytoplasm)

136. acylphosphatase (iso-C17:0)
   Isoheptadecanoyl-phosphate (iso-C17:0) + H2O => Phosphate + Isoheptadecanoate (iso-C17:0) + 2 H+  (cytoplasm)
   Genes: XNR_RS06110

137. 1-tetradecanoyl-sn-glycerol 3-phosphate O-acyltransferase (n-C12:0), EC 2.3.1.51
   1-dodecanoyl-sn-glycerol 3-phosphate + Dodecanoyl-ACP (n-C12:0ACP) => acyl carrier protein + 1,2-didodecanoyl-sn-glycerol 3-phosphate  (cytoplasm)
   Genes: SCO0920 or XNR_RS00425 or XNR_RS23565 or XNR_RS26180 or XNR_RS27655 or XNR_RS23565 or XNR_RS26180 or XNR_RS27655

138. CDP-diacylglycerol synthetase (n-C12:0), EC 2.7.7.41
   1,2-didodecanoyl-sn-glycerol 3-phosphate + CTP + H+ => Diphosphate + CDP-1,2-didodecanoylglycerol  (cytoplasm)
   Genes: XNR_RS05940

139. cardiolipin synthase II (n-C12:0)
   CDP-1,2-didodecanoylglycerol + Phosphatidylglycerol (didodecanoyl, n-C12:0) => CMP + H+ + cardiolipin (tetradodecanoyl, n-C12:0)  (cytoplasm)
   Genes: XNR_RS27050

140. Phosphatidylglycerol synthase (n-C12:0), EC 2.7.8.5
   Glycerol 3-phosphate + CDP-1,2-didodecanoylglycerol => CMP + H+ + Phosphatidylglycerophosphate (didodecanoyl, n-C12:0)  (cytoplasm)
   Genes: XNR_RS05505

141. Phosphatidylinositol synthase (n-C12:0)
   CDP-1,2-didodecanoylglycerol + myo-Inositol => CMP + H+ + phosphatidylinositol (didodecanoyl, n-C12:0)  (cytoplasm)
   Genes: XNR_RS26400

142. Phosphatidylserine syntase (n-C12:0), EC 2.7.8.8
   L-Serine + CDP-1,2-didodecanoylglycerol => CMP + H+ + phosphatidylserine (didodecanoyl, n-C12:0)  (cytoplasm)
   Genes: XNR_RS17560 or XNR_RS02275

143. Phosphatidylserine decarboxylase (n-C12:0), EC 4.1.1.65
   H+ + phosphatidylserine (didodecanoyl, n-C12:0) => CO2 + phosphatidylethanolamine (didodecanoyl, n-C12:0)  (cytoplasm)
   Genes: XNR_RS02270

144. 1-tetradec-7-enoyl-sn-glycerol 3-phosphate O-acyltransferase (n-C14:1), EC 2.3.1.51
   1-tetradec-7-enoyl-sn-glycerol 3-phosphate + cis-tetradec-7-enoyl-[acyl-carrier protein] (n-C14:1) => 1,2-ditetradec-7-enoyl-sn-glycerol 3-phosphate + acyl carrier protein  (cytoplasm)
   Genes: SCO0920 or XNR_RS00425 or XNR_RS23565 or XNR_RS26180 or XNR_RS27655 or XNR_RS23565 or XNR_RS26180 or XNR_RS27655

145. CDP-diacylglycerol synthetase (n-C14:1), EC 2.7.7.41
   H+ + CTP + 1,2-ditetradec-7-enoyl-sn-glycerol 3-phosphate => CDP-1,2-ditetradec-7-enoylglycerol + Diphosphate  (cytoplasm)
   Genes: XNR_RS05940

146. cardiolipin synthase II (n-C14:1)
   CDP-1,2-ditetradec-7-enoylglycerol + Phosphatidylglycerol (ditetradec-7-enoyl, n-C14:1) => cardiolipin (tetratetradec-7-enoyl, n-C14:1) + CMP + H+  (cytoplasm)
   Genes: XNR_RS27050

147. Phosphatidylglycerol synthase (n-C14:1)
   CDP-1,2-ditetradec-7-enoylglycerol + Glycerol 3-phosphate => H+ + Phosphatidylglycerophosphate (ditetradec-7-enoyl, n-C14:1) + CMP  (cytoplasm)
   Genes: XNR_RS05505

148. Phosphatidylinositol synthase (n-C14:1)
   CDP-1,2-ditetradec-7-enoylglycerol + myo-Inositol => phosphatidylinositol (ditetradec-7-enoyl, n-C14:1) + CMP + H+  (cytoplasm)
   Genes: XNR_RS26400

149. Phosphatidylserine syntase (n-C14:1)
   CDP-1,2-ditetradec-7-enoylglycerol + L-Serine => H+ + phosphatidylserine (ditetradec-7-enoyl, n-C14:1) + CMP  (cytoplasm)
   Genes: XNR_RS17560 or XNR_RS02275

150. Phosphatidylserine decarboxylase (n-C14:1)
   H+ + phosphatidylserine (ditetradec-7-enoyl, n-C14:1) => CO2 + phosphatidylethanolamine (ditetradec-7-enoyl, n-C14:1)  (cytoplasm)
   Genes: XNR_RS02270

151. 1-heptadecanoyl-sn-glycerol 3-phosphate O-acyltransferase (n-C17:0)
   Heptadecanoyl-ACP (n-C17:0ACP) + 1-heptadecanoyl-sn-glycerol 3-phosphate => acyl carrier protein + 1,2-diheptadecanoyl-sn-glycerol 3-phosphate  (cytoplasm)
   Genes: SCO0920 or XNR_RS00425 or XNR_RS23565 or XNR_RS26180 or XNR_RS27655 or XNR_RS23565 or XNR_RS26180 or XNR_RS27655

152. CDP-diacylglycerol synthetase (n-C17:0)
   CTP + 1,2-diheptadecanoyl-sn-glycerol 3-phosphate + H+ => CDP-1,2-diheptadecanoylglycerol + Diphosphate  (cytoplasm)
   Genes: XNR_RS05940

153. cardiolipin synthase II (n-C17:0)
   Phosphatidylglycerol (diheptadecanoyl, n-C17:0) + CDP-1,2-diheptadecanoylglycerol => H+ + CMP + cardiolipin (tetraheptadecanoyl, n-C17:0)  (cytoplasm)
   Genes: XNR_RS27050

154. Phosphatidylglycerol synthase (n-C17:0)
   CDP-1,2-diheptadecanoylglycerol + Glycerol 3-phosphate => H+ + CMP + Phosphatidylglycerophosphate (diheptadecanoyl, n-C17:0)  (cytoplasm)
   Genes: XNR_RS05505

155. Phosphatidylinositol synthase (n-C17:0)
   CDP-1,2-diheptadecanoylglycerol + myo-Inositol => H+ + phosphatidylinositol (diheptadecanoyl, n-C17:0) + CMP  (cytoplasm)
   Genes: XNR_RS26400

156. Phosphatidylserine syntase (n-C17:0)
   CDP-1,2-diheptadecanoylglycerol + L-Serine => phosphatidylserine (diheptadecanoyl, n-C17:0) + CMP + H+  (cytoplasm)
   Genes: XNR_RS17560 or XNR_RS02275

157. Phosphatidylserine decarboxylase (n-C17:0)
   H+ + phosphatidylserine (diheptadecanoyl, n-C17:0) => CO2 + phosphatidylethanolamine (diheptadecanoyl, n-C17:0)  (cytoplasm)
   Genes: XNR_RS02270

158. 1-octadecanoyl-sn-glycerol 3-phosphate O-acyltransferase (n-C18:0), EC 2.3.1.51
   Octadecanoyl-ACP (n-C18:0ACP) + 1-octadecanoyl-sn-glycerol 3-phosphate => acyl carrier protein + 1,2-dioctadecanoyl-sn-glycerol 3-phosphate  (cytoplasm)
   Genes: SCO0920 or XNR_RS00425 or XNR_RS23565 or XNR_RS26180 or XNR_RS27655 or XNR_RS23565 or XNR_RS26180 or XNR_RS27655

159. CDP-diacylglycerol synthetase (n-C18:0), EC 2.7.7.41
   H+ + CTP + 1,2-dioctadecanoyl-sn-glycerol 3-phosphate => Diphosphate + CDP-1,2-dioctadecanoylglycerol  (cytoplasm)
   Genes: XNR_RS05940

160. cardiolipin synthase II (n-C18:0)
   Phosphatidylglycerol (dioctadecanoyl, n-C18:0) + CDP-1,2-dioctadecanoylglycerol => H+ + cardiolipin (tetraoctadecanoyl, n-C18:0) + CMP  (cytoplasm)
   Genes: XNR_RS27050

161. Phosphatidylglycerol synthase (n-C18:0), EC 2.7.8.5
   Glycerol 3-phosphate + CDP-1,2-dioctadecanoylglycerol => H+ + CMP + Phosphatidylglycerophosphate (dioctadecanoyl, n-C18:0)  (cytoplasm)
   Genes: XNR_RS05505

162. Phosphatidylinositol synthase (n-C18:0)
   myo-Inositol + CDP-1,2-dioctadecanoylglycerol => CMP + phosphatidylinositol (dioctadecanoyl, n-C18:0) + H+  (cytoplasm)
   Genes: XNR_RS26400

163. Phosphatidylserine syntase (n-C18:0), EC 2.7.8.8
   L-Serine + CDP-1,2-dioctadecanoylglycerol => H+ + phosphatidylserine (dioctadecanoyl, n-C18:0) + CMP  (cytoplasm)
   Genes: XNR_RS17560 or XNR_RS02275

164. Phosphatidylserine decarboxylase (n-C18:0), EC 4.1.1.65
   phosphatidylserine (dioctadecanoyl, n-C18:0) + H+ => phosphatidylethanolamine (dioctadecanoyl, n-C18:0) + CO2  (cytoplasm)
   Genes: XNR_RS02270

165. 1-octadec-7-enoyl-sn-glycerol 3-phosphate O-acyltransferase (n-C18:1), EC 2.3.1.51
   cis-octadec-11-enoyl-[acyl-carrier protein] (n-C18:1) + 1-octadec-11-enoyl-sn-glycerol 3-phosphate => 1,2-dioctadec-11-enoyl-sn-glycerol 3-phosphate + acyl carrier protein  (cytoplasm)
   Genes: SCO0920 or XNR_RS00425 or XNR_RS23565 or XNR_RS26180 or XNR_RS27655 or XNR_RS23565 or XNR_RS26180 or XNR_RS27655

166. CDP-diacylglycerol synthetase (n-C18:1), EC 2.7.7.41
   H+ + 1,2-dioctadec-11-enoyl-sn-glycerol 3-phosphate + CTP => Diphosphate + CDP-1,2-dioctadec-11-enoylglycerol  (cytoplasm)
   Genes: XNR_RS05940

167. cardiolipin synthase II (n-C18:1)
   Phosphatidylglycerol (dioctadec-11-enoyl, n-C18:1) + CDP-1,2-dioctadec-11-enoylglycerol => H+ + cardiolipin (tetraoctadec-11-enoyl, n-C18:1) + CMP  (cytoplasm)
   Genes: XNR_RS27050

168. Phosphatidylglycerol synthase (n-C18:1), EC 2.7.8.5
   CDP-1,2-dioctadec-11-enoylglycerol + Glycerol 3-phosphate => Phosphatidylglycerophosphate (dioctadec-11-enoyl, n-C18:1) + H+ + CMP  (cytoplasm)
   Genes: XNR_RS05505

169. Phosphatidylinositol synthase (n-C18:1)
   myo-Inositol + CDP-1,2-dioctadec-11-enoylglycerol => H+ + CMP + phosphatidylinositol (dioctadec-11-enoyl, n-C18:1)  (cytoplasm)
   Genes: XNR_RS26400

170. Phosphatidylserine syntase (n-C18:1), EC 2.7.8.8
   L-Serine + CDP-1,2-dioctadec-11-enoylglycerol => H+ + CMP + phosphatidylserine (dioctadec-11-enoyl, n-C18:1)  (cytoplasm)
   Genes: XNR_RS17560 or XNR_RS02275

171. Phosphatidylserine decarboxylase (n-C18:1), EC 4.1.1.65
   H+ + phosphatidylserine (dioctadec-11-enoyl, n-C18:1) => CO2 + phosphatidylethanolamine (dioctadec-11-enoyl, n-C18:1)  (cytoplasm)
   Genes: XNR_RS02270

172. 1-octadecanoyl-sn-glycerol 3-phosphate O-acyltransferase (iso-C18:0)
   Isooctadecanoyl-ACP (iso-C18:0ACP) + 1-isooctadecanoyl-sn-glycerol 3-phosphate => 1,2-diisooctadecanoyl-sn-glycerol 3-phosphate + acyl carrier protein  (cytoplasm)
   Genes: SCO0920 or XNR_RS00425 or XNR_RS23565 or XNR_RS26180 or XNR_RS27655 or XNR_RS23565 or XNR_RS26180 or XNR_RS27655

173. CDP-diacylglycerol synthetase (iso-C18:0)
   H+ + 1,2-diisooctadecanoyl-sn-glycerol 3-phosphate + CTP => Diphosphate + CDP-1,2-diisooctadecanoylglycerol  (cytoplasm)
   Genes: XNR_RS05940

174. cardiolipin synthase II (iso-C18:0)
   Phosphatidylglycerol (diisooctadecanoyl, iso-C18:0) + CDP-1,2-diisooctadecanoylglycerol => H+ + CMP + cardiolipin (isotetraoctadecanoyl, iso-C18:0)  (cytoplasm)
   Genes: XNR_RS27050

175. Phosphatidylglycerol synthase (iso-C18:0)
   Glycerol 3-phosphate + CDP-1,2-diisooctadecanoylglycerol => H+ + Phosphatidylglycerophosphate (diisooctadecanoyl, iso-C18:0) + CMP  (cytoplasm)
   Genes: XNR_RS05505

176. Phosphatidylinositol synthase (iso-C18:0)
   myo-Inositol + CDP-1,2-diisooctadecanoylglycerol => phosphatidylinositol (diisooctadecanoyl, iso-C18:0) + H+ + CMP  (cytoplasm)
   Genes: XNR_RS26400

177. Phosphatidylserine syntase (iso-C18:0)
   L-Serine + CDP-1,2-diisooctadecanoylglycerol => CMP + phosphatidylserine (diisooctadecanoyl, iso-C18:0) + H+  (cytoplasm)
   Genes: XNR_RS17560 or XNR_RS02275

178. Phosphatidylserine decarboxylase (iso-C18:0)
   H+ + phosphatidylserine (diisooctadecanoyl, iso-C18:0) => CO2 + phosphatidylethanolamine (diisooctadecanoyl, iso-C18:0)  (cytoplasm)
   Genes: XNR_RS02270

179. acylphosphatase (C12:0)
   H2O + Dodecanoly-phosphate (n-C12:0) => 2 H+ + Phosphate + Dodecanoate (n-C12:0)  (cytoplasm)
   Genes: XNR_RS06110

180. acylphosphatase (C14:1)
   Tetradecanoyl-phosphate (n-C14:1) + H2O => 2 H+ + Phosphate + tetradecenoate (n-C14:1)  (cytoplasm)
   Genes: XNR_RS06110

181. acylphosphatase (C17:0)
   heptadecanoyl-phosphate (n-C17:0) + H2O => 2 H+ + heptadecanoate (n-C17:0) + Phosphate  (cytoplasm)
   Genes: XNR_RS06110

182. acylphosphatase (C18:0)
   Octadecanoyl-phosphate (n-C18:0) + H2O => 2 H+ + octadecanoate (n-C18:0) + Phosphate  (cytoplasm)
   Genes: XNR_RS06110

183. acylphosphatase (C18:1)
   Octadecanoyl-phosphate (n-C18:1) + H2O => 2 H+ + Phosphate + octadecenoate (n-C18:1)  (cytoplasm)
   Genes: XNR_RS06110

184. acylphosphatase (iso-C18:0)
   Isooctadecanoyl-phosphate (n-C18:0) + H2O => Isooctadecanoate (n-C18:0) + 2 H+ + Phosphate  (cytoplasm)
   Genes: XNR_RS06110

185. Glycerophosphodiester phosphodiesterase (Glycerophosphocholine), EC 3.1.4.2, 3.1.4.46
   sn-Glycero-3-phosphocholine + H2O => Glycerol 3-phosphate + Choline + H+  (cytoplasm)
   Genes: XNR_RS00445 or XNR_RS14425

186. Glycerophosphodiester phosphodiesterase (Glycerophosphocholine)
   H2O + sn-Glycero-3-phosphocholine => H+ + Choline + Glycerol 3-phosphate  (extracellular)
   Genes: XNR_RS26185 or XNR_RS24285

187. Glycerophosphodiester phosphodiesterase (Glycerophosphoethanolamine), EC 3.1.4.2, 3.1.4.46
   H2O + sn-Glycero-3-phosphoethanolamine => Glycerol 3-phosphate + H+ + Ethanolamine  (cytoplasm)
   Genes: XNR_RS00445 or XNR_RS14425

188. Glycerophosphodiester phosphodiesterase (Glycerophosphoethanolamine)
   H2O + sn-Glycero-3-phosphoethanolamine => H+ + Ethanolamine + Glycerol 3-phosphate  (extracellular)
   Genes: XNR_RS26185 or XNR_RS24285

189. Glycerophosphodiester phosphodiesterase (Glycerophosphoserine), EC 3.1.4.46
   H2O + Glycerophosphoserine => Glycerol 3-phosphate + H+ + L-Serine  (cytoplasm)
   Genes: XNR_RS00445 or XNR_RS14425

190. Glycerophosphodiester phosphodiesterase (Glycerophosphoserine)
   H2O + Glycerophosphoserine => H+ + Glycerol 3-phosphate + L-Serine  (extracellular)
   Genes: XNR_RS26185 or XNR_RS24285

191. Glycerophosphodiester phosphodiesterase (Glycerophosphoglycerol), EC 3.1.4.46
   Glycerophosphoglycerol + H2O => Glycerol 3-phosphate + Glycerol + H+  (cytoplasm)
   Genes: XNR_RS00445 or XNR_RS14425

192. Glycerophosphodiester phosphodiesterase (Glycerophosphoglycerol)
   Glycerophosphoglycerol + H2O => H+ + Glycerol + Glycerol 3-phosphate  (extracellular)
   Genes: XNR_RS26185 or XNR_RS24285

193. Glycerophosphodiester phosphodiesterase (Glycerophosphoinositol), EC 3.1.4.44
   sn-Glycero-3-phospho-1-inositol + H2O => Glycerol 3-phosphate + myo-Inositol + H+  (cytoplasm)
   Genes: XNR_RS00445 or XNR_RS14425

194. Glycerophosphodiester phosphodiesterase (Glycerophosphoinositol)
   sn-Glycero-3-phospho-1-inositol + H2O => H+ + myo-Inositol + Glycerol 3-phosphate  (extracellular)
   Genes: XNR_RS26185 or XNR_RS24285